One subsystem of AGORA2 Streptococcus mitis bv 2 str F0392, a genome-scale metabolic model of Streptococcus mitis bv 2 str F0392, version 2.01: 12 reactions and 17 genes.

reaction | equation | compartment | EC | gene rule | PMID
3-deoxy-D-arabino-heptulosonate 7-phosphate synthetase | D-Erythrose 4-phosphate + H2O + Phosphoenolpyruvate -> 2-Dehydro-3-deoxy-D-arabino-heptonate 7-phosphate + phosphate | cytosol | 4.1.2.15 | (HMPREF9178_RS05625 or HMPREF9178_RS05620) and unknown genes | -
3-dehydroquinate synthase | 2-Dehydro-3-deoxy-D-arabino-heptonate 7-phosphate -> 3-Dehydroquinate + phosphate | cytosol | 4.2.3.4 | HMPREF9178_RS04910 or WP_000702143.1 | -
3-dehydroquinate dehydratase, irreversible | 3-Dehydroquinate -> 3-Dehydroshikimate + H2O | cytosol | 4.2.1.10 | HMPREF9178_RS04920 | -
shikimate dehydrogenase | 3-Dehydroshikimate + H+ + NADPH <-> NADP+ + Shikimate | cytosol | 1.1.1.25 | HMPREF9178_RS04915 or WP_001234826.1 | -
shikimate kinase | ATP + Shikimate -> ADP + H+ + Shikimate 5-phosphate | cytosol | 2.7.1.71 | 768726.4.499_1.peg | -
3-phosphoshikimate 1-carboxyvinyltransferase | Phosphoenolpyruvate + Shikimate 5-phosphate <-> 5-O-(1-Carboxyvinyl)-3-phosphoshikimate + phosphate | cytosol | 2.5.1.19 | 768726.4.500.peg | -
chorismate synthase | 5-O-(1-Carboxyvinyl)-3-phosphoshikimate -> chorismate + phosphate | cytosol | 4.2.3.5 | 768726.4.503_9.peg | -
chorismate mutase | chorismate -> Prephenate | cytosol | 5.4.99.5 | 768726.4.1797_10.peg | -
L-arogenate:2-oxoglutarate aminotransferase | L-Arogenate + Oxaloacetate <-> L-aspartate + Prephenate | cytosol | 2.6.1.57 | 768726.4.1171_18.peg or 768726.4.1676_21.peg or 768726.4.570_21.peg | -
prephenate dehydratase | H+ + Prephenate -> CO2 + H2O + keto-phenylpyruvate | cytosol | 4.2.1.51 | 768726.4.498_13.peg | -
Phenylalanine Transaminase | 2-Oxoglutarate + L-phenylalanine <-> L-glutamate + keto-phenylpyruvate | cytosol | 2.6.1.1, 2.6.1.42, 2.6.1.5, 2.6.1.57, 2.6.1.58, 2.6.1.9 | 768726.4.1171_18.peg or 768726.4.1676_21.peg or 768726.4.570_21.peg | -
L-Phenylalanine Carboxy-Lyase | H+ + L-phenylalanine -> CO2 + 2-phenylethanamine | cytosol | 4.1.1.28, 4.1.1.53 | HMPREF9178_RS02755 or WP_000058156.1 | -

Subsystem: Phenylalanine metabolism